AGORA2 Prevotella veroralis DSM 19559: Pyruvate metabolism
Organism: Prevotella veroralis DSM 19559
10 reactions and 10 genes.
Reactions are grouped by the subsystem they have in other AGORA2 strains.

1. acetate kinase (ACKr), EC 2.7.2.1
   Acetate + ATP <=> Acetyl phosphate + ADP  (cytoplasm)
   Genes: g.29670.CDS.900

2. phosphotransacetylase (PTAr), EC 2.3.1.8
   Acetyl-CoA + phosphate <=> Acetyl phosphate + CoA  (cytoplasm)
   Genes: g.29670.CDS.790

3. Hydroxyacylglutathione Hydrolase (GLYOX), EC 3.1.2.6
   H2O + (R)-S-lactoylglutathionate(1-) => Reduced glutathione + H+ + D-lactate  (cytoplasm)
   Genes: g.29670.CDS.2293

4. D-Lactate dehydrogenase irreversible (D_LACD), EC 1.1.2.4, 1.1.2.5
   2 Ferricytochrome c + D-lactate => 2 Ferrocytochrome C + 2 H+ + Pyruvate  (cytoplasm)
   Genes: g.29670.CDS.1523

5. D-Lactate Dehydrogenase (LDH_D), EC 1.1.1.28
   D-lactate + NAD+ <=> H+ + NADH + Pyruvate  (cytoplasm)
   Genes: g.29670.CDS.1523 or g.29670.CDS.1523

6. pyruvate formate lyase (PFL), EC 2.3.1.54
   CoA + Pyruvate => Acetyl-CoA + Formate  (cytoplasm)
   Genes: g.29670.CDS.1801 or g.29670.CDS.2253 or g.29670.CDS.1379

7. Pyruvate-flavodoxin oxidoreductase (EC 1.2.7.-) (POR4), EC 1.2.7.1
   Acetyl-CoA + CO2 + Reduced ferredoxin <=> CoA + Oxidized ferredoxin + H+ + Pyruvate  (cytoplasm)
   Genes: g.29670.CDS.2400

8. D-lactate dehydrogenase (LDH_D2), EC 1.1.2.4
   D-lactate + Ubiquinone-8 => Pyruvate + Ubiquinol-8  (cytoplasm)
   Genes: g.29670.CDS.1523

9. S lactate acetaldehyde lyase formate forming (LACL)
   L-lactate => Acetaldehyde + Formate  (cytoplasm)
   Genes: g.29670.CDS.566

10. Malic Enzyme (NADP) (ME2), EC 1.1.1.40
   L-malate + NADP+ => CO2 + NADPH + Pyruvate  (cytoplasm)
   Genes: g.29670.CDS.2156

Genes: g.29670.CDS.900, g.29670.CDS.1523, g.29670.CDS.2293, g.29670.CDS.566, g.29670.CDS.2156, g.29670.CDS.1801, g.29670.CDS.2253, g.29670.CDS.1379, g.29670.CDS.2400, g.29670.CDS.790